One subsystem of AGORA2 Streptococcus agalactiae str Gottschalk 999B, a genome-scale metabolic model of Streptococcus agalactiae str Gottschalk 999B, version 2.01: 171 reactions and 2 genes.

1. 1-hydroxy S-ibuprofen beta-glucuronidase
   1-hydroxy S-ibuprofen-glucuronide + H2O → 1-hydroxy S-ibuprofen + D-glucuronate + H+  (cytosol)
   Genes: 1105242.3.821_56.peg

2. 1-OH-midazolam-glucuronide beta-glucuronidase
   1-OH-midazolam-glucuronide + H2O → 1-OH-midazolam + D-glucuronate  (cytosol)
   Genes: 1105242.3.821_56.peg

3. 2-hydroxy-atorvastatin-acyl-glucuronide beta-glucuronidase
   2-hydroxy-atorvastatin-acyl-glucuronide + H2O → 2-hydroxy-atorvastatin-acid / ortho-hydroxy-atorvastatin acid + D-glucuronate + H+  (cytosol)
   Genes: 1105242.3.821_56.peg

4. 2-hydroxy-atorvastatin-lactone-glucuronide beta-glucuronidase
   2-hydroxy-atorvastatin-lactone-glucuronide + H2O → 2-hydroxy-atorvastatin-lactone / ortho-hydroxy-atorvastatin lactone + D-glucuronate  (cytosol)
   Genes: 1105242.3.821_56.peg

5. 2-hydroxy-S-ibuprofen beta-glucuronidase
   2-hydroxy S-ibuprofen-glucuronide + H2O → 2-hydroxy-S-ibuprofen + D-glucuronate + H+  (cytosol)
   Genes: 1105242.3.821_56.peg

6. 2-Hydroxy Carbamazepine Glucuronide beta-glucuronidase
   2-Hydroxy Carbamazepine Glucuronide + H2O → 2-Hydroxycarbamazepine + D-glucuronate  (cytosol)
   Genes: 1105242.3.821_56.peg

7. 2-Hydroxymetronidazole Glucuronide beta-glucuronidase
   2-Hydroxymetronidazole Glucuronide + H2O → 2-Hydroxymetronidazole + D-glucuronate  (cytosol)
   Genes: 1105242.3.821_56.peg

8. 3-hydroxy S-ibuprofen beta-glucuronidase
   3-hydroxy S-ibuprofen-glucuronide + H2O → 3-hydroxy S-ibuprofen + D-glucuronate + H+  (cytosol)
   Genes: 1105242.3.821_56.peg

9. 3-Hydroxy Carbamazepine Glucuronide beta-glucuronidase
   3-Hydroxy Carbamazepine Glucuronide + H2O → 3-Hydroxycarbamazepine + D-glucuronate  (cytosol)
   Genes: 1105242.3.821_56.peg

10. 3-Hydroxydesloratadine Glucuronide beta-glucuronidase
   3-Hydroxydesloratadine Glucuronide + H2O → 3-Hydroxydesloratadine + D-glucuronate  (cytosol)
   Genes: 1105242.3.821_56.peg

11. 3-Hydroxy N-Desethylamiodarone Glucuronide (3-Hydroxy_MDEA_Glc) (M15) beta-glucuronidase
   3-Hydroxy N-Desethylamiodarone Glucuronide (3-Hydroxy_MDEA_Glc) (M15) + H2O → 3-Hydroxy N-Desethylamiodarone (3-Hydroxy_MDEA) (M8) + D-glucuronate  (cytosol)
   Genes: 1105242.3.821_56.peg

12. 3-Hydroxymorphinan O-Glucuronide beta-glucuronidase
   3-Hydroxymorphinan O-Glucuronide + H2O → 3-Hydroxymorphinan + D-glucuronate  (cytosol)
   Genes: 1105242.3.821_56.peg

13. 4-Dehydroxytempol 1-O-Glucuronide beta-glucuronidase
   4-Dehydroxytempol 1-O-Glucuronide + H2O → 4-Dehydroxytempol + D-glucuronate + H+  (cytosol)
   Genes: 1105242.3.821_56.peg

14. 4-OH-midazolam-glucuronide beta-glucuronidase
   4-OH-midazolam-glucuronide + H2O → 4-OH-midazolam + D-glucuronate  (cytosol)
   Genes: 1105242.3.821_56.peg

15. 4-Hydroxydiclofenac Glucuronide beta-glucuronidase
   4-Hydroxydiclofenac Glucuronide + H2O → 4-Hydroxydiclofenac + D-glucuronate + H+  (cytosol)
   Genes: 1105242.3.821_56.peg

16. 4-Hydroxybenzyl Ketoprofen Glucuronide beta-glucuronidase
   4-Hydroxybenzyl Ketoprofen Glucuronide + H2O → 4-Hydroxybenzyl Ketoprofen + D-glucuronate + H+  (cytosol)
   Genes: 1105242.3.821_56.peg

17. 4-Hydroxy Levamisole Glucuronide beta-glucuronidase
   4-Hydroxy Levamisole Glucuronide + H2O → 4-Hydroxy Levamisole (M1) + D-glucuronate  (cytosol)
   Genes: 1105242.3.821_56.peg

18. 4-Hydroxymethamphetamine Glucuronide beta-glucuronidase
   4-Hydroxymethamphetamine Glucuronide + H2O → 4-Hydroxymethamphetamine + D-glucuronate + H+  (cytosol)
   Genes: 1105242.3.821_56.peg

19. 4-Hydroxypropranolol Glucuronide beta-glucuronidase
   4-Hydroxypropranolol Glucuronide + H2O → 4-Hydroxypropanolol + D-glucuronate  (cytosol)
   Genes: 1105242.3.821_56.peg

20. 4-Hydroxy Triazolam Glucuronide beta-glucuronidase
   4-Hydroxy Triazolam Glucuronide + H2O → 4-Hydroxytriazolam + D-glucuronate  (cytosol)
   Genes: 1105242.3.821_56.peg

21. 4-Hydroxyvoriconazole Glucuronide beta-glucuronidase
   4-Hydroxyvoriconazole Glucuronide + H2O → 4-Hydroxyvoriconazole + D-glucuronate + H+  (cytosol)
   Genes: 1105242.3.821_56.peg

22. 5-hydroxy-fluvastatin-glucuronide beta-glucuronidase
   5-hydroxy-fluvastatin-glucuronide + H2O → 5-hydroxy-fluvastatin + D-glucuronate  (cytosol)
   Genes: 1105242.3.821_56.peg

23. 5-Hydroxy-Sulfapyridine-O-Glucuronide beta-glucuronidase
   5-Hydroxy-Sulfapyridine-O-Glucuronide + H2O → 5-Hydroxy-Sulfapyridine + D-glucuronate + H+  (cytosol)
   Genes: 1105242.3.821_56.peg

24. 6-beta-OH-gliclazide-glucuronide beta-glucuronidase
   6-beta-OH-gliclazide-glucuronide + H2O → 6-beta-OH-gliclazide + D-glucuronate  (cytosol)
   Genes: 1105242.3.821_56.peg

25. 6-hydroxy-fluvastatin-glucuronide beta-glucuronidase
   6-hydroxy-fluvastatin-glucuronide + H2O → 6-hydroxy-fluvastatin + D-glucuronate  (cytosol)
   Genes: 1105242.3.821_56.peg

26. 7-beta-OH-gliclazide beta-glucuronidase
   7-beta-OH-gliclazide-glucuronide + H2O → 7-beta-OH-gliclazide + D-glucuronate  (cytosol)
   Genes: 1105242.3.821_56.peg

27. 7-hydroxy-Efavirenz Glucuronide beta-glucuronidase
   7-hydroxy-Efavirenz Glucuronide + H2O → 7-hydroxy-Efavirenz + D-glucuronate + H+  (cytosol)
   Genes: 1105242.3.821_56.peg

28. 8 14-Dihydroxyefavirenz Glucuronide beta-glucuronidase
   8,14-Dihydroxyefavirenz Glucuronide + H2O → 8,14-Dihydroxyefavirenz + D-glucuronate + H+  (cytosol)
   Genes: 1105242.3.821_56.peg

29. 8-hydroxy-Efavirenz Glucuronide beta-glucuronidase
   8-hydroxy-Efavirenz Glucuronide + H2O → 8-hydroxy-Efavirenz + D-glucuronate + H+  (cytosol)
   Genes: 1105242.3.821_56.peg

30. Acetaminophen glucuronide beta-glucuronidase
   Acetaminophen glucuronide + H2O → acetaminophen/ paracetamol + D-glucuronate  (cytosol)
   Genes: 1105242.3.821_56.peg

31. Acetaminophen Glucuronide beta-glucuronidase
   Acetaminophen Glucuronide + H2O → acetaminophen/ paracetamol + D-glucuronate  (cytosol)
   Genes: 1105242.3.821_56.peg

32. Acetyl 4-Aminobenzoylglycine Glucuronide beta-glucuronidase
   Acetyl 4-Aminobenzoylglycine Glucuronide + H2O → Acetyl 4-Aminobenzoylglycine + D-glucuronate  (cytosol)
   Genes: 1105242.3.821_56.peg

33. 4-Hydroxyalprazolam Glucuronide beta-glucuronidase
   4-Hydroxyalprazolam Glucuronide + H2O → 4-Hydroxyalprazolam + D-glucuronate  (cytosol)
   Genes: 1105242.3.821_56.peg

34. Alpha-Hydroxyalprazolam Glucuronide beta-glucuronidase
   Alpha-Hydroxyalprazolam Glucuronide + H2O → Alpha-Hydroxyalprazolam + D-glucuronate  (cytosol)
   Genes: 1105242.3.821_56.peg

35. Desmethylalfentanil Glucuronide (AM14 Glucuronide) beta-glucuronidase
   Desmethylalfentanil Glucuronide (AM14 Glucuronide) + H2O → Desmethylalfentanil (AM14) + D-glucuronate + H+  (cytosol)
   Genes: 1105242.3.821_56.peg

36. AM1c-glucuronide (cyclosporine) beta-glucuronidase
   AM1c-glucuronide (cyclosporine) + H2O → AM1c (cyclosporine) + D-glucuronate  (cytosol)
   Genes: 1105242.3.821_56.peg

37. N-(4-Hydroxyphenyl)Propanamide Glucuronide (AM5 Glucuronide) beta-glucuronidase
   N-(4-Hydroxyphenyl)Propanamide Glucuronide (AM5 Glucuronide) + H2O → N-(4-Hydroxyphenyl)Propanamide (AM5) + D-glucuronate + H+  (cytosol)
   Genes: 1105242.3.821_56.peg

38. Desmethylnoralfentanil Glucuronide (AM6 Glucuronide) beta-glucuronidase
   Desmethylnoralfentanil Glucuronide (AM6 Glucuronide) + H2O → Desmethylnoralfentanil (AM6) + D-glucuronate + H+  (cytosol)
   Genes: 1105242.3.821_56.peg

39. Carboxylamiodarone Glucuronide (M19) beta-glucuronidase
   Carboxylamiodarone Glucuronide (M19) + H2O → Carboxylamiodarone (M12) + D-glucuronate + H+  (cytosol)
   Genes: 1105242.3.821_56.peg

40. Amiodarone Glucuronide (M16) beta-glucuronidase
   Amiodarone Glucuronide (M16) + H2O → Amiodarone + D-glucuronate + H+  (cytosol)
   Genes: 1105242.3.821_56.peg

41. Amantadine M6 Glucuronide beta-glucuronidase
   Amantadine M6 Glucuronide + H2O → Oxidation Product Of M3 M6 + D-glucuronate  (cytosol)
   Genes: 1105242.3.821_56.peg

42. 4-Aminobenzoylglycine Glucuronide beta-glucuronidase
   4-Aminobenzoylglycine Glucuronide + H2O → 4-Aminobenzoylglycine + D-glucuronate  (cytosol)
   Genes: 1105242.3.821_56.peg

43. atorvastatin-acyl-glucuronide / G2 beta-glucuronidase
   atorvastatin-acyl-glucuronide / G2 → atorvastatin-lactone + D-glucuronate  (cytosol)
   Genes: 1105242.3.821_56.peg

44. atorvastatin-ether-glucuronide -G1 beta-glucuronidase
   atorvastatin-ether-glucuronide -G1 + 2 H2O → atorvastatin-acid + 2 D-glucuronate  (cytosol)
   Genes: 1105242.3.821_56.peg

45. atorvastatin-lactone-ether-glucuronide / G3 beta-glucuronidase
   atorvastatin-lactone-ether-glucuronide / G3 + H2O → atorvastatin-lactone + D-glucuronate  (cytosol)
   Genes: 1105242.3.821_56.peg

46. Bis-(P-Hydroxy-Phenyl)-Pyridyl-2-Methane Glucuronide beta-glucuronidase
   Bis-(P-Hydroxy-Phenyl)-Pyridyl-2-Methane Glucuronide + H2O → (Bis-(P-Hydroxyphenyl)-Pyridyl-2-Methane + D-glucuronate + H+  (cytosol)
   Genes: 1105242.3.821_56.peg

47. BILR M10 beta-glucuronidase
   BILR M10 + H2O → BILR 355 + D-glucuronate + H+  (cytosol)
   Genes: 1105242.3.821_56.peg

48. BILR M12 beta-glucuronidase
   BILR M12 + H2O → BILR M7 + D-glucuronate + H+  (cytosol)
   Genes: 1105242.3.821_56.peg

49. BILR M15 beta-glucuronidase
   BILR M15 + H2O → BILR M14 + D-glucuronate + H+  (cytosol)
   Genes: 1105242.3.821_56.peg

50. BILR M16 beta-glucuronidase
   BILR M16 + H2O → BILR 355 + D-glucuronate + H+  (cytosol)
   Genes: 1105242.3.821_56.peg

51. Bosentan Glucuronide beta-glucuronidase
   Bosentan Glucuronide + H2O → Bosentan + D-glucuronate + H+  (cytosol)
   Genes: 1105242.3.821_56.peg

52. Benzoic Acid Glucuronide beta-glucuronidase
   Benzoic Acid Glucuronide + H2O → benzoate + D-glucuronate + H+  (cytosol)
   Genes: 1105242.3.821_56.peg

53. S-carboxy ibuprofen beta-glucuronidase
   S-carboxy ibuprofen glucuronide + H2O → S-carboxy ibuprofen + D-glucuronate + H+  (cytosol)
   Genes: 1105242.3.821_56.peg

54. Carbamazepine Glucuronide beta-glucuronidase
   Carbamazepine Glucuronide + H2O → Carbamazepine + D-glucuronate  (cytosol)
   Genes: 1105242.3.821_56.peg

55. CD6168 Glucuronide beta-glucuronidase
   CD6168 Glucuronide + H2O → CD6168 + D-glucuronate + 2 H+  (cytosol)
   Genes: 1105242.3.821_56.peg

56. Chloramphenicol 3-Glucuronide beta-glucuronidase
   Chloramphenicol 3-Glucuronide + H2O → Chloramphenicol + D-glucuronate  (cytosol)
   Genes: 1105242.3.821_56.peg

57. Carboxycelecoxib Glucuronide beta-glucuronidase
   Carboxycelecoxib Glucuronide + H2O → Carboxycelecoxib + D-glucuronate + H+  (cytosol)
   Genes: 1105242.3.821_56.peg

58. Celecoxib Glucuronide beta-glucuronidase
   Celecoxib Glucuronide + H2O → Celecoxib + D-glucuronate  (cytosol)
   Genes: 1105242.3.821_56.peg

59. Clopidogrel Acyl-Beta-D-Glucuronide beta-glucuronidase
   Clopidogrel Acyl-Beta-D-Glucuronide + H2O → Clopidogrel Carboxylic Acid + D-glucuronate  (cytosol)
   Genes: 1105242.3.821_56.peg

60. cerivastatin-M1-glucuronide beta-glucuronidase
   cerivastatin-M1-glucuronide + H2O → cerivastatin-M1 + D-glucuronate  (cytosol)
   Genes: 1105242.3.821_56.peg

61. cerivastatin-M23-glucuronide beta-glucuronidase
   cerivastatin-M23-glucuronide + H2O → cerivastatin-M23 + D-glucuronate  (cytosol)
   Genes: 1105242.3.821_56.peg

62. Deaminated Amiodarone Glucuronide (M14) beta-glucuronidase
   Deaminated Amiodarone Glucuronide (M14) + H2O → Deaminated Amiodarone (M5) + D-glucuronate  (cytosol)
   Genes: 1105242.3.821_56.peg

63. Diclofenac Acyl Glucuronide beta-glucuronidase
   Diclofenac Acyl Glucuronide + H2O → Diclofenac + D-glucuronate + H+  (cytosol)
   Genes: 1105242.3.821_56.peg

64. Di-N-Desethylamiodarone Glucuronide Conjugate (DDEA_Glc) beta-glucuronidase
   Di-N-Desethylamiodarone Glucuronide Conjugate (DDEA_Glc) + H2O → Di-N-Desethylamiodarone (DDEA) + D-glucuronate  (cytosol)
   Genes: 1105242.3.821_56.peg

65. Desmethylastemozole Glucuronide beta-glucuronidase
   Desmethylastemozole Glucuronide + H2O → Desmethylastemizole + D-glucuronate  (cytosol)
   Genes: 1105242.3.821_56.peg

66. Cytidine Deaminase (Gemcitabine)
   Gemcitabine + H2O + H+ → 2,2-Difluorodeoxyuridine + Ammonium  (cytosol)
   Genes: 1105242.3.1069.peg

67. Digoxin 16-Glucuronide beta-glucuronidase
   Digoxin 16-Glucuronide + H2O → Digoxin + D-glucuronate + H+  (cytosol)
   Genes: 1105242.3.821_56.peg

68. Deleobuvir Glucuronide beta-glucuronidase
   Deleobuvir Glucuronide + H2O → Deleobuvir + D-glucuronate + 2 H+  (cytosol)
   Genes: 1105242.3.821_56.peg

69. Donepezil Metabolite M11 beta-glucuronidase
   Donepezil Metabolite M11 + H2O → 6-O-Desmethyldonepezil + D-glucuronate  (cytosol)
   Genes: 1105242.3.821_56.peg

70. Donepezil Metabolite M12 beta-glucuronidase
   Donepezil Metabolite M12 + H2O → 5-O-Desmethyl Donepezil + D-glucuronate  (cytosol)
   Genes: 1105242.3.821_56.peg

71. Donepezil Metabolite M13 beta-glucuronidase
   Donepezil Metabolite M13 + H2O → Donepezil Metabolite M9 + D-glucuronate  (cytosol)
   Genes: 1105242.3.821_56.peg

72. Donepezil Metabolite M14 beta-glucuronidase
   Donepezil Metabolite M14 + H2O → Donepezil Metabolite M9 + D-glucuronate  (cytosol)
   Genes: 1105242.3.821_56.peg

73. Etravarine Dihydroxylated Glucuronide beta-glucuronidase
   Etravarine Dihydroxylated Glucuronide + H2O → Etravarine Dihydroxylated (M4, M5, M6) + D-glucuronate + H+  (cytosol)
   Genes: 1105242.3.821_56.peg

74. Dihydroxyvoriconazole Glucuronide beta-glucuronidase
   Dihydroxyvoriconazole Glucuronide + H2O → Dihydroxyvoriconazole + D-glucuronate + H+  (cytosol)
   Genes: 1105242.3.821_56.peg

75. Dextrorphan O-Glucuronide beta-glucuronidase
   Dextrorphan O-Glucuronide + H2O → Dextrorphan + D-glucuronate + H+  (cytosol)
   Genes: 1105242.3.821_56.peg

76. Efavirenz Glucuronide beta-glucuronidase
   Efavirenz Glucuronide + H2O → Efavirenz + D-glucuronate + H+  (cytosol)
   Genes: 1105242.3.821_56.peg

77. Eltrombopag Glucuronide (M2) beta-glucuronidase
   Eltrombopag Glucuronide (M2) + H2O → Eltrombopag + D-glucuronate + H+  (cytosol)
   Genes: 1105242.3.821_56.peg

78. Eltrombopag M4 (Glucuronide Conjugate) beta-glucuronidase
   Eltrombopag M4 (Glucuronide Conjugate) + H2O → D-glucuronate + H+ + Sb_Y (Intermediate Of M4)  (cytosol)
   Genes: 1105242.3.821_56.peg

79. Estradiol-17-glucuronide beta-glucuronidase
   17beta-estradiol 3-glucosiduronic acid + H2O → Estradiol c + D-glucuronate + H+  (cytosol)
   Genes: 1105242.3.821_56.peg

80. Estriol-16-glucuronide beta-glucuronidase
   16-Glucuronide-estriol + H2O → Estriol c + D-glucuronate + H+  (cytosol)
   Genes: 1105242.3.821_56.peg

81. Estrone-3-glucuronide beta-glucuronidase
   estrone 3-glucosiduronic acid + H2O → Estrone cytosol + D-glucuronate + H+  (cytosol)
   Genes: 1105242.3.821_56.peg

82. Ezetimibe Glucuronide beta-glucuronidase
   Ezetimibe Glucuronide + H2O → Ezetimibe + D-glucuronate  (cytosol)
   Genes: 1105242.3.821_56.peg

83. fluvstatin-glucuronide beta-glucuronidase
   fluvstatin-glucuronide + H2O → fluvastatin + D-glucuronate  (cytosol)
   Genes: 1105242.3.821_56.peg

84. des-isopropyl-dihydro-fluvastatin-tetranor-glucuronide beta-glucuronidase
   des-isopropyl-dihydro-fluvastatin-tetranor-glucuronide + H2O → des-isopropyl-dihydro-fluvastatin-tetranor + D-glucuronate  (cytosol)
   Genes: 1105242.3.821_56.peg

85. Galantamine Glucuronide beta-glucuronidase
   Galantamine Glucuronide + H2O → D-glucuronate + Galantamine  (cytosol)
   Genes: 1105242.3.821_56.peg

86. Gemfibrozil 1-O-Beta-Glucuronide beta-glucuronidase
   Gemfibrozil 1-O-Beta-Glucuronide + H2O → D-glucuronate + Gemfibrozil + H+  (cytosol)
   Genes: 1105242.3.821_56.peg

87. M3 Glucuronide beta-glucuronidase
   M3 Glucuronide + H2O → D-glucuronate + Gemfibrozil M3 (Benzoic Acid Metabolite) + H+  (cytosol)
   Genes: 1105242.3.821_56.peg

88. M2 Glucuronide beta-glucuronidase
   M2 Glucuronide + H2O → D-glucuronate + Gemfibrozil M2 (Benzyl Alcohol Metabolite) + H+  (cytosol)
   Genes: 1105242.3.821_56.peg

89. M1 Glucuronide beta-glucuronidase
   M1 Glucuronide + H2O → D-glucuronate + Gemfibrozil M1 (4-Ring Hydroxylated Metabolite) + H+  (cytosol)
   Genes: 1105242.3.821_56.peg

90. glucuronide-thiomethyl-acetaminophen conjugate beta-glucuronidase
   glucuronide-thiomethyl-acetaminophen conjugate + H2O → D-glucuronate + thiomethyl-conjugate-acetaminophen  (cytosol)
   Genes: 1105242.3.821_56.peg

91. Hesperetin 3 7-Diglucuronide beta-glucuronidase
   H2O + Hesperetin 3,7-Diglucuronide → D-glucuronate + Hesperetin 7-O-Glucuronide (Aglycone Of Hesperidin)  (cytosol)
   Genes: 1105242.3.821_56.peg

92. Hesperetin 7-O-Glucuronide (Aglycone Of Hesperidin) beta-glucuronidase
   H2O + Hesperetin 7-O-Glucuronide (Aglycone Of Hesperidin) → D-glucuronate + Hesperetin  (cytosol)
   Genes: 1105242.3.821_56.peg

93. Hesperetin 3 7-Diglucuronide beta-glucuronidase
   H2O + Hesperetin 3,7-Diglucuronide → D-glucuronate + Hesperetin 3-O-Glucuronide (Aglycone Of Hesperidin)  (cytosol)
   Genes: 1105242.3.821_56.peg

94. Hesperetin 3-O-Glucuronide (Aglycone Of Hesperidin) beta-glucuronidase
   H2O + Hesperetin 3-O-Glucuronide (Aglycone Of Hesperidin) → D-glucuronate + Hesperetin  (cytosol)
   Genes: 1105242.3.821_56.peg

95. Hesperetin 3-O-Glucuronide 7-Sulfate beta-glucuronidase
   H2O + Hesperetin 3-O-Glucuronide 7-Sulfate → D-glucuronate + H+ + Hesperetin 7-O-Sulfate  (cytosol)
   Genes: 1105242.3.821_56.peg

96. Hesperetin 7-O-Glucuronide 3-Sulfate beta-glucuronidase
   H2O + Hesperetin 7-O-Glucuronide 3-Sulfate → D-glucuronate + H+ + Hesperetin 3-O-Sulfate  (cytosol)
   Genes: 1105242.3.821_56.peg

97. ibuprofen acyl glucuronide beta-glucuronidase
   H2O + ibuprofen acyl glucuronide → D-glucuronate + H+ + ibuprofen-S  (cytosol)
   Genes: 1105242.3.821_56.peg

98. Indomethacin Glucuronide beta-glucuronidase
   H2O + Indomethacin Glucuronide → D-glucuronate + H+ + Indomethacin  (cytosol)
   Genes: 1105242.3.821_56.peg

99. Indanyl Glucuronide M1 beta-glucuronidase
   H2O + Indanyl Glucuronide M1 → D-glucuronate + H+ + Indinavir  (cytosol)
   Genes: 1105242.3.821_56.peg

100. Isosorbide 5-Mononitrate 2-Beta-D-Glucuronide beta-glucuronidase
   H2O + Isosorbide 5-Mononitrate 2-Beta-D-Glucuronide → D-glucuronate + Isosorbide 5-Mononitrate  (cytosol)
   Genes: 1105242.3.821_56.peg

101. Ketoprofen Glucuronide beta-glucuronidase
   H2O + Ketoprofen Glucuronide → D-glucuronate + H+ + Ketoprofen (2-(3-Benzoylphenyl)Propionic Acid)  (cytosol)
   Genes: 1105242.3.821_56.peg

102. Losartan-N1-glucuronide beta-glucuronidase
   H2O + Losartan-N1-glucuronide → D-glucuronate + H+ + Losartan  (cytosol)
   Genes: 1105242.3.821_56.peg

103. Losartan-M4 (glucuronide derivative) beta-glucuronidase
   H2O + Losartan-M4 (glucuronide derivative) → D-glucuronate + H+ + Losartan-E3174/ losartan-M6  (cytosol)
   Genes: 1105242.3.821_56.peg

104. Losartan-N2-glucuronide / Losartan-M7 beta-glucuronidase
   H2O + Losartan-N2-glucuronide / Losartan-M7 → D-glucuronate + H+ + Losartan  (cytosol)
   Genes: 1105242.3.821_56.peg

105. Midazolam-glucuronide beta-glucuronidase
   H2O + Midazolam-Glucuronide → D-glucuronate + H+ + Midazolam  (cytosol)
   Genes: 1105242.3.821_56.peg

106. Midazolam Glucuronide beta-glucuronidase
   H2O + Midazolam Glucuronide → D-glucuronate + Midazolam  (cytosol)
   Genes: 1105242.3.821_56.peg

107. Misonidazole Glucuronide beta-glucuronidase
   H2O + Misonidazole Glucuronide → D-glucuronate + Misonidazole  (cytosol)
   Genes: 1105242.3.821_56.peg

108. Morphine 3-Glucuronide beta-glucuronidase
   H2O + Morphine 3-Glucuronide → D-glucuronate + H+ + Morphine  (cytosol)
   Genes: 1105242.3.821_56.peg

109. Morphine 6-Glucuronide beta-glucuronidase
   H2O + Morphine 6-Glucuronide → D-glucuronate + H+ + Morphine  (cytosol)
   Genes: 1105242.3.821_56.peg

110. Metronidazole Beta-D-Glucuronide beta-glucuronidase
   H2O + Metronidazole Beta-D-Glucuronide → D-glucuronate + Metronidazole  (cytosol)
   Genes: 1105242.3.821_56.peg

111. Nisoldipine (M5) Glucuronide beta-glucuronidase
   H2O + Nisoldipine (M5) Glucuronide → D-glucuronate + H+ + Nisoldipine (M5)  (cytosol)
   Genes: 1105242.3.821_56.peg

112. Norverapamil Glucuronide beta-glucuronidase
   H2O + H+ + Norverapamil Glucuronide → D-glucuronate + Norverapamil  (cytosol)
   Genes: 1105242.3.821_56.peg

113. N-Hydroxylated Phenacetin Glucuronide beta-glucuronidase
   N-Hydroxylated Phenacetin Glucuronide + H2O → N-Hydroxylated Phenacetin + D-glucuronate  (cytosol)
   Genes: 1105242.3.821_56.peg

114. O-Desmethylepigalantamine Glucuronide beta-glucuronidase
   H2O + O-Desmethylepigalantamine Glucuronide → D-glucuronate + O-Desmethylepigalantamine  (cytosol)
   Genes: 1105242.3.821_56.peg

115. O-Desmethylgalantamine Glucuronide beta-glucuronidase
   H2O + O-Desmethylgalantamine Glucuronide → D-glucuronate + O-Desmethylgalantamine  (cytosol)
   Genes: 1105242.3.821_56.peg

116. Etravarine Monohydroxylated Glucuronide (M7) beta-glucuronidase
   H2O + Etravarine Monohydroxylated Glucuronide (M7) → D-glucuronate + H+ + Etravarine Monohydroxylated (M1, M2, M3)  (cytosol)
   Genes: 1105242.3.821_56.peg

117. Phenobarbital O-Glucuronide beta-glucuronidase
   H2O + Phenobarbital O-Glucuronide → D-glucuronate + P-Hydroxyphenobarbital  (cytosol)
   Genes: 1105242.3.821_56.peg

118. 3-(3-Hydroxyphenyl)Propionate Glucuronide beta-glucuronidase
   H2O + 3-(3-Hydroxyphenyl)Propionate Glucuronide → D-glucuronate + p-hydroxyphenylpropionic acid  (cytosol)
   Genes: 1105242.3.821_56.peg

119. Phenacetin Glucuronide beta-glucuronidase
   H2O + Phenacetin Glucuronide → N-Hydroxylated Phenacetin + D-glucuronate  (cytosol)
   Genes: 1105242.3.821_56.peg

120. Probenecid Acyl Beta-D-Glucuronide beta-glucuronidase
   H2O + Probenecid Acyl Beta-D-Glucuronide → D-glucuronate + H+ + Probenecid  (cytosol)
   Genes: 1105242.3.821_56.peg

121. Prontosil Glucuronide beta-glucuronidase
   H2O + Prontosil Glucuronide → D-glucuronate + Prontosil  (cytosol)
   Genes: 1105242.3.821_56.peg

122. Propranolol Glucuronide beta-glucuronidase
   H2O + Propranolol Glucuronide → D-glucuronate + Propranolol  (cytosol)
   Genes: 1105242.3.821_56.peg

123. Paroxetine Mii Glucuronide beta-glucuronidase
   H2O + Paroxetine Mii Glucuronide → D-glucuronate + H+ + Paroxetine Mii  (cytosol)
   Genes: 1105242.3.821_56.peg

124. Paroxetine Mi Glucuronide beta-glucuronidase
   H2O + Paroxetine Mi Glucuronide → D-glucuronate + H+ + Paroxetine Mi  (cytosol)
   Genes: 1105242.3.821_56.peg

125. pitavastatin-glucuronide beta-glucuronidase
   2 H2O + pitavastatin-glucuronide → 2 D-glucuronate + 2 H+ + pitavastatin  (cytosol)
   Genes: 1105242.3.821_56.peg

126. pravastatin glucuronide beta-glucuronidase
   H2O + pravastatin glucuronide → D-glucuronate + pravastatin  (cytosol)
   Genes: 1105242.3.821_56.peg

127. Lactam N-Glucuronide Of R406 beta-glucuronidase
   H2O + Lactam N-Glucuronide Of R406 → D-glucuronate + H+ + R406  (cytosol)
   Genes: 1105242.3.821_56.peg

128. Glucuronide R529 beta-glucuronidase
   H2O + Glucuronide R529 → D-glucuronate + H+ + R529  (cytosol)
   Genes: 1105242.3.821_56.peg

129. Regorafenib-glucuronide beta-glucuronidase
   H2O + regorafenib-N-ß-glucuronide → D-glucuronate + H+ + Regorafenib  (cytosol)
   Genes: 1105242.3.821_56.peg

130. Repaglinide Acyl-Beta-D-Glucuronide beta-glucuronidase
   H2O + Repaglinide Acyl-Beta-D-Glucuronide → D-glucuronate + H+ + Repaglinide  (cytosol)
   Genes: 1105242.3.821_56.peg

131. SKF 104557 Carbamyl Glucuronide beta-glucuronidase
   H2O + SKF 104557 Carbamyl Glucuronide → CO2 + D-glucuronate + H+ + SKF 104557 (N-Despropyl Ropinirole)  (cytosol)
   Genes: 1105242.3.821_56.peg

132. SKF 96990 Glucuronide beta-glucuronidase
   H2O + SKF 96990 Glucuronide → D-glucuronate + SKF 96990  (cytosol)
   Genes: 1105242.3.821_56.peg

133. SKF 89124 Glucuronide beta-glucuronidase
   H2O + SKF 89124 Glucuronide → D-glucuronate + Hydroxy Ropinirole  (cytosol)
   Genes: 1105242.3.821_56.peg

134. rosuvastatin-glucuronide beta-glucuronidase
   2 H2O + rosuvastatin-glucuronide → 2 D-glucuronate + 2 H+ + rosuvastatin  (cytosol)
   Genes: 1105242.3.821_56.peg

135. R-6-Hydroxywarfarin Glucuronate beta-glucuronidase
   R-6-Hydroxywarfarin Glucuronate + H2O → R-6-Hydroxywarfarin + D-glucuronate + 2 H+  (cytosol)
   Genes: 1105242.3.821_56.peg

136. R-7-Hydroxy Warfarin Glucuronate beta-glucuronidase
   R-7-Hydroxy Warfarin Glucuronate + H2O → R-7-Hydroxywarfarin + D-glucuronate + 2 H+  (cytosol)
   Genes: 1105242.3.821_56.peg

137. R-8-Hydroxywarfarin Glucuronate beta-glucuronidase
   R-8-Hydroxywarfarin Glucuronate + H2O → R-8-Hydroxywarfarin + D-glucuronate + 2 H+  (cytosol)
   Genes: 1105242.3.821_56.peg

138. SCH 488128 beta-glucuronidase
   H2O + SCH 488128 → Ezetimibe + D-glucuronate  (cytosol)
   Genes: 1105242.3.821_56.peg

139. SCH 57871 Glucuronide beta-glucuronidase
   H2O + SCH 57871 Glucuronide → D-glucuronate + SCH 57871  (cytosol)
   Genes: 1105242.3.821_56.peg

140. Nw 1689 Acyl Glucuronide beta-glucuronidase
   H2O + Nw 1689 Acyl Glucuronide → D-glucuronate + H+ + Nw 1689 (N-Dealkylated Safinamide)  (cytosol)
   Genes: 1105242.3.821_56.peg

141. Sulfathiazole Glucuronide beta-glucuronidase
   H2O + Sulfathiazole Glucuronide → D-glucuronate + Sulfathiazole  (cytosol)
   Genes: 1105242.3.821_56.peg

142. simvastatin-acyl-glucuronide beta-glucuronidase
   H2O + simvastatin-acyl-glucuronide → D-glucuronate + H+ + simvastatin dihydroxy acid form  (cytosol)
   Genes: 1105242.3.821_56.peg

143. 2-Sulfamoylacetylphenol Glucuronide beta-glucuronidase
   H2O + 2-Sulfamoylacetylphenol Glucuronide → D-glucuronate + H+ + 2-Sulfamoylacetylphenol  (cytosol)
   Genes: 1105242.3.821_56.peg

144. SN38 glucuronide beta-glucuronidase
   H2O + SN38 glucuronide → D-glucuronate + H+ + SN-38  (cytosol)
   Genes: 1105242.3.821_56.peg

145. Sulfinpyrazone Glucuronide beta-glucuronidase
   H2O + Sulfinpyrazone Glucuronide → D-glucuronate + Sulfinpyrazone  (cytosol)
   Genes: 1105242.3.821_56.peg

146. Sulfinpyrazone Sulfone Glucuronide beta-glucuronidase
   H2O + Sulfinpyrazone Sulfone Glucuronide → D-glucuronate + Sulfinpyrazone Sulfone  (cytosol)
   Genes: 1105242.3.821_56.peg

147. Sitagliptin M3 (Ether Glucuronide Conjugate Of A Hydroxylated Derivative) beta-glucuronidase
   H2O + Sitagliptin M3 (Ether Glucuronide Conjugate Of A Hydroxylated Derivative) → D-glucuronate + Sitagliptin  (cytosol)
   Genes: 1105242.3.821_56.peg

148. Sitagliptin M4 (N-Carbomyl Glucuronide Conjugate) beta-glucuronidase
   H2O + H+ + Sitagliptin M4 (N-Carbomyl Glucuronide Conjugate) → CO2 + D-glucuronate + Sitagliptin  (cytosol)
   Genes: 1105242.3.821_56.peg

149. S-4-Hydroxywarfarin Glucuronate beta-glucuronidase
   S-4-Hydroxywarfarin Glucuronate + H2O → S-4-Hydroxywarfarin + D-glucuronate + 2 H+  (cytosol)
   Genes: 1105242.3.821_56.peg

150. S-6-Hydroxywarfarin Glucuronate beta-glucuronidase
   S-6-Hydroxywarfarin Glucuronate + H2O → S-6-Hydroxywarfarin + D-glucuronate + 2 H+  (cytosol)
   Genes: 1105242.3.821_56.peg

151. N-(2-Methyl-3-Chlorophenyl)-Anthranilic Acid beta-glucuronidase
   H2O + N-(2-Methyl-3-Chlorophenyl)-Anthranilic Acid → D-glucuronate + H+ + Tolfenamic Acid  (cytosol)
   Genes: 1105242.3.821_56.peg

152. Troglitazone Glucuronide beta-glucuronidase
   H2O + Troglitazone Glucuronide → D-glucuronate + Troglitazone  (cytosol)
   Genes: 1105242.3.821_56.peg

153. N-(2-Hydroxymethyl-3-Chlorophenyl)-Anthranilic Acid beta-glucuronidase
   H2O + N-(2-Hydroxymethyl-3-Chlorophenyl)-Anthranilic Acid → D-glucuronate + H+ + Tolfenamic Acid 2  (cytosol)
   Genes: 1105242.3.821_56.peg

154. N-(2-Hydroxymethyl-3-Chloro-4-Hydroxyphenyl)-Anthranilic Acid beta-glucuronidase
   H2O + N-(2-Hydroxymethyl-3-Chloro-4-Hydroxyphenyl)-Anthranilic Acid → D-glucuronate + H+ + Tolfenamic Acid 2A  (cytosol)
   Genes: 1105242.3.821_56.peg

155. N-(2-Formyl-3-Chlorophenyl) Anthranilic Acid beta-glucuronidase
   H2O + N-(2-Formyl-3-Chlorophenyl) Anthranilic Acid → D-glucuronate + H+ + Tolfenamic Acid 3  (cytosol)
   Genes: 1105242.3.821_56.peg

156. Tolfenamic Acid M4A beta-glucuronidase
   H2O + Tolfenamic Acid M4A → D-glucuronate + H+ + Tolfenamic Acid 1A  (cytosol)
   Genes: 1105242.3.821_56.peg

157. N-(2-Methyl-3- Chloro-4-Hydroxyphenyl)-Anthranilic Acid beta-glucuronidase
   H2O + N-(2-Methyl-3- Chloro-4-Hydroxyphenyl)-Anthranilic Acid → D-glucuronate + H+ + Tolfenamic Acid 1A  (cytosol)
   Genes: 1105242.3.821_56.peg

158. Tolfenamic Acid M5A beta-glucuronidase
   H2O + Tolfenamic Acid M5A → D-glucuronate + Tolfenamic Acid 1B  (cytosol)
   Genes: 1105242.3.821_56.peg

159. Tolfenamic Acid M5B beta-glucuronidase
   H2O + Tolfenamic Acid M5B → D-glucuronate + N-(2-Methyl-3-Chloro-5-Hydroxyphenyl)-Anthranilic Acid  (cytosol)
   Genes: 1105242.3.821_56.peg

160. N-(2-Methyl-3-Chloro-5-Hydroxyphenyl)-Anthranilic Acid beta-glucuronidase
   H2O + N-(2-Methyl-3-Chloro-5-Hydroxyphenyl)-Anthranilic Acid → D-glucuronate + H+ + Tolfenamic Acid 1B  (cytosol)
   Genes: 1105242.3.821_56.peg

161. N-(2-Carboxy-3-Chlorophenyl)-Anthranilic Acid beta-glucuronidase
   H2O + N-(2-Carboxy-3-Chlorophenyl)-Anthranilic Acid → D-glucuronate + H+ + Tolfenamic Acid 4  (cytosol)
   Genes: 1105242.3.821_56.peg

162. N-(2-Methyl-3-Chloro-4-Metoxyphenyl)-Anthranilic Acid beta-glucuronidase
   H2O + N-(2-Methyl-3-Chloro-4-Metoxyphenyl)-Anthranilic Acid → D-glucuronate + H+ + Tolfenamic Acid 1X  (cytosol)
   Genes: 1105242.3.821_56.peg

163. Telmisartan Glucuronide beta-glucuronidase
   H2O + Telmisartan Glucuronide → D-glucuronate + H+ + Telmisartan  (cytosol)
   Genes: 1105242.3.821_56.peg

164. Tolcapone N-Acetyl Amino Glucuronide beta-glucuronidase
   H2O + Tolcapone N-Acetyl Amino Glucuronide → D-glucuronate + Tolcapone N-Acetyl Amino Metabolite  (cytosol)
   Genes: 1105242.3.821_56.peg

165. Tolcapone Amine Glucuronide beta-glucuronidase
   H2O + Tolcapone Amine Glucuronide → D-glucuronate + Tolcapone Amine Derivative  (cytosol)
   Genes: 1105242.3.821_56.peg

166. Tolcapone 3-Beta-D-Glucuronide beta-glucuronidase
   H2O + Tolcapone 3-Beta-D-Glucuronide → D-glucuronate + Tolcapone  (cytosol)
   Genes: 1105242.3.821_56.peg

167. Tempol 1-O-Glucuronide And 4-O-Glucoside beta-glucuronidase
   H2O + Tempol 1-O-Glucuronide And 4-O-Glucoside → D-glucuronate + H+ + Tempol 4-O-Glucoside  (cytosol)
   Genes: 1105242.3.821_56.peg

168. Tempol 4-O-Glucuronide beta-glucuronidase
   H2O + Tempol 4-O-Glucuronide → D-glucuronate + H+ + Tempol Hydroxylamine  (cytosol)
   Genes: 1105242.3.821_56.peg

169. thiomethyl-sulphoxide-acetaminophen-glucuronide beta-glucuronidase
   H2O + thiomethyl-sulphoxide-acetaminophen-glucuronide → D-glucuronate + thiomethyl-sulphoxide-conjugate-acetaminophen  (cytosol)
   Genes: 1105242.3.821_56.peg

170. Eltrombopag M3 (Glucuronide Conjugate) beta-glucuronidase
   2 S-Adenosyl-L-homocysteine + Eltrombopag M3 (Glucuronide Conjugate) + 4 H+ + 2 NADH → 2 S-Adenosyl-L-methionine + D-glucuronate + 2 NAD+ + Sb-611855 (Intermediate Of M3)  (cytosol)
   Genes: 1105242.3.821_56.peg

171. glucuronide-conjugate of 3-methoxy-acetaminophen beta-glucuronidase
   S-Adenosyl-L-methionine + glucuronide-conjugate of 3-methoxy-acetaminophen + H2O → 3-methoxy-acetaminophen + S-Adenosyl-L-homocysteine + D-glucuronate + H+  (cytosol)
   Genes: 1105242.3.821_56.peg

Genes: 1105242.3.821_56.peg, 1105242.3.1069.peg

Subsystem: Drug metabolism